One subsystem of SRR9220429.asm1 (Gibbons-Lab/2021_microbiome_course_data), a genome-scale metabolic model of an organism or community that the file does not name: 14 reactions and 15 genes.
The model file names no subsystems; reactions are grouped by the subsystem or pathway that their identifiers have in BiGG, VMH, KEGG or MetaCyc, so a group may be only a fragment of its pathway.

- Cellobiose 6 phosphate C12H21O14P + H2O -> D-Glucose 6-phosphate + D-Glucose + 2 H+ in the cytosol. 6PHBG_2, encoded by k141_2428_165 or k141_2569_58.
- H2O + Alpha,alpha'-Trehalose 6-phosphate <-> D-Fructose + D-Glucose 6-phosphate in the cytosol. Beta-fructofuranosidase, encoded by k141_2695_41.
- H2O + Maltose 6'-phosphate <-> D-Glucose 6-phosphate + D-Glucose in the cytosol. Maltose 6  phosphate glucosidase (EC 3.2.1.122), encoded by k141_2569_58 or k141_2695_41.
- Cellobiose + H2O <-> 2 D-Glucose in the cytosol. Beta-glucosidase (EC 3.2.1.21, 3.2.1.74), encoded by k141_1749_65 or k141_2280_77.
- ATP + Cellobiose + H2O -> ADP + D-Glucose 6-phosphate + D-Glucose + H+ in the cytosol. Beta-glucoside kinase, encoded by k141_1792_4.
- 4 ADPglucose -> 4 ADP + Glycogen 4 units linear glucan + 4 H+ in the cytosol. Glycogen synthase  ADPGlc   4 units, encoded by k141_2763_118.
- Glycogen 4 units linear glucan -> Branching glycogen 4 units in the cytosol. 1 4 alpha glucan branching enzyme  glyg4n   bglyg4n, encoded by k141_2763_121.
- Branching glycogen 4 units + 4 Phosphate -> 4 D-Glucose 1-phosphate in the cytosol. Glycogen phosphorylase  4 units, encoded by k141_2763_117.
- Branching glycogen 4 units -> Glycogen 4 units linear glucan in the cytosol. Glycogen debranching enzyme  bglyg4n   glyg4n, encoded by k141_2763_120.
- Glycogen 4 units linear glucan + 4 Phosphate -> 4 D-Glucose 1-phosphate in the cytosol. Glycogen phosphorylase  4 units, encoded by k141_2763_117.
- Branching glycogen 4 units + H2O -> Maltotetraose in the cytosol. Isoamylase, encoded by k141_2763_120.
- H2O + Maltose -> 2 D-Glucose in the cytosol. Alpha glucosidase (EC 3.2.1.20), encoded by k141_1362_103 or k141_210_2 or k141_594_2.
- Maltose + Phosphate -> H2O + Maltose 6'-phosphate in the cytosol. MNXR86162, encoded by k141_2594_256.
- Beta D Glucose 1 phosphate -> D-Glucose 6-phosphate in the cytosol. PGMT_2, encoded by k141_2695_74.

Genes: k141_2428_165, k141_2569_58, k141_1749_65, k141_2280_77, k141_1792_4, k141_2695_41, k141_2763_121, k141_2763_117, k141_2763_118, k141_2763_120, k141_1362_103, k141_210_2, k141_594_2, k141_2594_256, k141_2695_74

Subsystem: Starch and sucrose metabolism